Vitamin B6 metabolism in Gardnerella vaginalis JCP8066
Subsystem of 1261064.4 (emmamglass/bacterialvaginosis_interactions), a genome-scale metabolic model of Gardnerella vaginalis JCP8066. It holds 3 reactions and 2 genes.
The model file names no subsystems; reactions are grouped by the subsystem or pathway that their identifiers have in BiGG, VMH, KEGG or MetaCyc, so a group may be only a fragment of its pathway.
Gene identifiers with a prefix, such as gvg:HMPREF0421_20336, appear to be sequence matches in KEGG and can belong to other species.

1. PYRIDOXINE-4-DEHYDROGENASE-RXN (rxn38275_c), EC 1.1.1.65
   Pyridoxol + NADP <=> Pyridoxal + NADPH + H+  (cytosol)
   Genes: gvg:HMPREF0421_20336

2. ATP:pyridoxal 5'-phosphotransferase (rxn00124_c), EC 2.7.1.35
   ATP + Pyridoxal <=> Pyridoxal phosphate + ADP + H+  (cytosol)

3. O-Phospho-4-hydroxy-L-threonine phospho-lyase (adding water) (rxn03446_c), EC 4.2.3.1
   4-(Phosphonooxy)-threonine + H2O => 4-Hydroxy-L-threonine + Phosphate  (cytosol)
   Genes: gvh:HMPREF9231_0704